One subsystem of Path2Models BMID000000141913, a genome-scale metabolic model of Leuconostoc mesenteroides subsp. mesenteroides (strain ATCC 8293 / NCDO 523): 1 reaction and 1 gene.
The model assigns no subsystems; reactions are grouped by the KEGG pathway of their KEGG reaction, so a group may be only a fragment of its pathway. Arrows are two-way because the pipeline did not curate directions.

1. delta2-isopentenyl-diphosphate:tRNA isopentenyltransferase, EC 2.5.1.75, 2.5.1.8
   Dimethylallyl diphosphate + polynucleotide <-> diphosphate(3-) + tRNA containing 6-isopentenyladenosine  (intracellular)
   Genes: miaA [LEUM_1699]

Subsystem: Zeatin biosynthesis